Biosynthesis of secondary metabolites - Chamaesiphon minutus (part 1 of 3)
KEGG pathway cmp01110
Organism: Chamaesiphon minutus (Prokaryotes > Bacteria > Cyanobacteriota > Chamaesiphon)
The steps and any description are KEGG's general ones. This genome's genes are matched to them by orthology.
Class: Pathway map

## Tocopherol/tocotorienol biosynthesis, homogentisate + phytyl/geranylgeranyl-PP => tocopherol/tocotorienol (module M00112, complete in this genome)
(1) Phytyl diphosphate + Homogentisate <=> 2-Methyl-6-phytylquinol. Phytyl diphosphate + Homogentisate <=> 2-Methyl-6-phytylquinol + Diphosphate + CO2 (R07500, EC 2.5.1.115). Catalysed by homogentisate phytyltransferase / homogentisate geranylgeranyltransferase: Cha6605_5220.
(2) 2-Methyl-6-phytylquinol <=> 2,3-Dimethyl-5-phytylquinol. 2-Methyl-6-phytylquinol + S-Adenosyl-L-methionine <=> 2,3-Dimethyl-5-phytylquinol + S-Adenosyl-L-homocysteine (R07501, EC 2.1.1.295). Catalysed by MPBQ/MSBQ methyltransferase: Cha6605_4756.
(3) 2,3-Dimethyl-5-phytylquinol <=> gamma-Tocopherol (R07502, EC 5.5.1.24). Catalysed by tocopherol cyclase: Cha6605_5219.
(4) gamma-Tocopherol <=> alpha-Tocopherol. S-Adenosyl-L-methionine + gamma-Tocopherol <=> S-Adenosyl-L-homocysteine + alpha-Tocopherol (R07236, EC 2.1.1.95). Catalysed by tocopherol O-methyltransferase: Cha6605_5217.
(5) From the product of step 1: 2-Methyl-6-phytylquinol <=> delta-Tocopherol (R07503, EC 5.5.1.24). Catalysed by tocopherol cyclase: Cha6605_5219.
(6) delta-Tocopherol <=> beta-Tocopherol. delta-Tocopherol + S-Adenosyl-L-methionine <=> beta-Tocopherol + S-Adenosyl-L-homocysteine (R07504, EC 2.1.1.95). Catalysed by tocopherol O-methyltransferase: Cha6605_5217.
(7) From the substrate of step 1: Geranylgeranyl diphosphate + Homogentisate <=> 6-Geranylgeranyl-2-methylbenzene-1,4-diol. Geranylgeranyl diphosphate + Homogentisate <=> Diphosphate + 6-Geranylgeranyl-2-methylbenzene-1,4-diol + CO2 (R10708, EC 2.5.1.116). Catalysed by homogentisate phytyltransferase / homogentisate geranylgeranyltransferase: Cha6605_5220.
(8) 6-Geranylgeranyl-2-methylbenzene-1,4-diol <=> 6-Geranylgeranyl-2,3-dimethylbenzene-1,4-diol. S-Adenosyl-L-methionine + 6-Geranylgeranyl-2-methylbenzene-1,4-diol <=> S-Adenosyl-L-homocysteine + 6-Geranylgeranyl-2,3-dimethylbenzene-1,4-diol (R10710, EC 2.1.1.295). Catalysed by MPBQ/MSBQ methyltransferase: Cha6605_4756.
(9) 6-Geranylgeranyl-2,3-dimethylbenzene-1,4-diol <=> gamma-Tocotrienol. gamma-Tocotrienol <=> 6-Geranylgeranyl-2,3-dimethylbenzene-1,4-diol (R10624, EC 5.5.1.24). Catalysed by tocopherol cyclase: Cha6605_5219.
(10) gamma-Tocotrienol <=> alpha-Tocotrienol. S-Adenosyl-L-methionine + gamma-Tocotrienol <=> S-Adenosyl-L-homocysteine + alpha-Tocotrienol (R10491, EC 2.1.1.95). Catalysed by tocopherol O-methyltransferase: Cha6605_5217.
(11) From the product of step 7: 6-Geranylgeranyl-2-methylbenzene-1,4-diol <=> delta-Tocotrienol. delta-Tocotrienol <=> 6-Geranylgeranyl-2-methylbenzene-1,4-diol (R10623, EC 5.5.1.24). Catalysed by tocopherol cyclase: Cha6605_5219.
(12) delta-Tocotrienol <=> beta-Tocotrienol. S-Adenosyl-L-methionine + delta-Tocotrienol <=> S-Adenosyl-L-homocysteine + beta-Tocotrienol (R10492, EC 2.1.1.95). Catalysed by tocopherol O-methyltransferase: Cha6605_5217.

## Lycopene biosynthesis, geranylgeranyl-PP => lycopene (module M00097, complete in this genome)
(1) Geranylgeranyl diphosphate <=> Prephytoene diphosphate. 2 Geranylgeranyl diphosphate <=> Diphosphate + Prephytoene diphosphate (R02065, EC 2.5.1.32). Catalysed by 15-cis-phytoene synthase: Cha6605_4758.
(2) Prephytoene diphosphate <=> 15-cis-Phytoene. Prephytoene diphosphate <=> Diphosphate + 15-cis-Phytoene (R04218, EC 2.5.1.32). Catalysed by 15-cis-phytoene synthase: Cha6605_4758.
(3) 15-cis-Phytoene <=> 15,9'-dicis-Phytofluene. 15-cis-Phytoene + Plastoquinone <=> 15,9'-dicis-Phytofluene + Plastoquinol (R09653, EC 1.3.5.5). Catalysed by 15-cis-phytoene desaturase: Cha6605_4759.
(4) 15,9'-dicis-Phytofluene <=> 9,15,9'-tricis-zeta-Carotene. 15,9'-dicis-Phytofluene + Plastoquinone <=> 9,15,9'-tricis-zeta-Carotene + Plastoquinol (R09654, EC 1.3.5.5). Catalysed by 15-cis-phytoene desaturase: Cha6605_4759.
(5) 9,15,9'-tricis-zeta-Carotene <=> 9,9'-dicis-zeta-Carotene (R09655, EC 5.2.1.12). Catalysed by zeta-carotene isomerase: Cha6605_5260.
(6) 9,9'-dicis-zeta-Carotene <=> 7,9,9'-tricis-Neurosporene. 9,9'-dicis-zeta-Carotene + Quinone <=> 7,9,9'-tricis-Neurosporene + Hydroquinone (R09656, EC 1.3.5.6). Catalysed by zeta-carotene desaturase: Cha6605_0709.
(7) 7,9,9'-tricis-Neurosporene <=> 7,9,7',9'-tetracis-Lycopene. 7,9,9'-tricis-Neurosporene + Quinone <=> 7,9,7',9'-tetracis-Lycopene + Hydroquinone (R09658, EC 1.3.5.6). Catalysed by zeta-carotene desaturase: Cha6605_0709.
(8) 7,9,7',9'-tetracis-Lycopene <=> Lycopene (R07512, EC 5.2.1.13). Catalysed by prolycopene isomerase: Cha6605_4541.
(9) From the product of step 2: 15-cis-Phytoene <=> all-trans-Phytofluene. Reaction R09692. No gene is listed for this step.
(10) all-trans-Phytofluene <=> all-trans-zeta-Carotene. all-trans-Phytofluene + Acceptor <=> all-trans-zeta-Carotene + Reduced acceptor (R04787, EC 1.3.5.5). Catalysed by 15-cis-phytoene desaturase: Cha6605_4759.
(11) all-trans-zeta-Carotene <=> all-trans-Neurosporene. all-trans-zeta-Carotene + Reduced acceptor + Oxygen <=> all-trans-Neurosporene + 2 H2O + Acceptor (R04798, EC 1.3.5.6). Catalysed by zeta-carotene desaturase: Cha6605_0709.
(12) all-trans-Neurosporene <=> Lycopene. all-trans-Neurosporene + Reduced acceptor + Oxygen <=> Lycopene + Acceptor + 2 H2O (R04800, EC 1.3.5.6). Catalysed by zeta-carotene desaturase: Cha6605_0709.

## Valine/isoleucine biosynthesis, pyruvate => valine / 2-oxobutanoate => isoleucine (module M00019, complete in this genome)
(1) Pyruvate <=> (S)-2-Acetolactate. (S)-2-Acetolactate + CO2 <=> 2 Pyruvate (R00226, EC 2.2.1.6). Catalysed by acetolactate synthase I/II/III large subunit: Cha6605_0680, Cha6605_0776; acetolactate synthase I/III small subunit: Cha6605_0649.
(2) (S)-2-Acetolactate <=> 3-Hydroxy-3-methyl-2-oxobutanoic acid (R05071, EC 1.1.1.86). Catalysed by ketol-acid reductoisomerase: Cha6605_0765.
(3) 3-Hydroxy-3-methyl-2-oxobutanoic acid <=> (R)-2,3-Dihydroxy-3-methylbutanoate. (R)-2,3-Dihydroxy-3-methylbutanoate + NADP+ <=> 3-Hydroxy-3-methyl-2-oxobutanoic acid + NADPH + H+ (R04440, EC 1.1.1.86). Catalysed by ketol-acid reductoisomerase: Cha6605_0765.
Alternative to steps 2-3: (S)-2-Acetolactate => (R)-2,3-Dihydroxy-3-methylbutanoate. (R)-2,3-Dihydroxy-3-methylbutanoate + NADP+ <=> (S)-2-Acetolactate + NADPH + H+ (R04439, EC 1.1.1.86). Catalysed by ketol-acid reductoisomerase: Cha6605_0765.
(4) (R)-2,3-Dihydroxy-3-methylbutanoate <=> 3-Methyl-2-oxobutanoic acid. (R)-2,3-Dihydroxy-3-methylbutanoate <=> 3-Methyl-2-oxobutanoic acid + H2O (R04441, EC 4.2.1.9). Catalysed by dihydroxy-acid dehydratase: Cha6605_1282, Cha6605_3612.
(5) 3-Methyl-2-oxobutanoic acid <=> L-Valine. L-Valine + 2-Oxoglutarate <=> 3-Methyl-2-oxobutanoic acid + L-Glutamate (R01214, EC 2.6.1.42). Catalysed by branched-chain amino acid aminotransferase: Cha6605_4829.
(6) New starting compound: 2-Oxobutanoate <=> (S)-2-Aceto-2-hydroxybutanoate. Pyruvate + 2-Oxobutanoate <=> (S)-2-Aceto-2-hydroxybutanoate + CO2 (R08648, EC 2.2.1.6). Catalysed by acetolactate synthase I/II/III large subunit: Cha6605_0680, Cha6605_0776; acetolactate synthase I/III small subunit: Cha6605_0649.
(7) (S)-2-Aceto-2-hydroxybutanoate <=> (R)-3-Hydroxy-3-methyl-2-oxopentanoate (R05069, EC 1.1.1.86). Catalysed by ketol-acid reductoisomerase: Cha6605_0765.
(8) (R)-3-Hydroxy-3-methyl-2-oxopentanoate <=> (R)-2,3-Dihydroxy-3-methylpentanoate. (R)-2,3-Dihydroxy-3-methylpentanoate + NADP+ <=> (R)-3-Hydroxy-3-methyl-2-oxopentanoate + NADPH + H+ (R05068, EC 1.1.1.86). Catalysed by ketol-acid reductoisomerase: Cha6605_0765.
(9) (R)-2,3-Dihydroxy-3-methylpentanoate <=> (S)-3-Methyl-2-oxopentanoic acid. (R)-2,3-Dihydroxy-3-methylpentanoate <=> (S)-3-Methyl-2-oxopentanoic acid + H2O (R05070, EC 4.2.1.9). Catalysed by dihydroxy-acid dehydratase: Cha6605_1282, Cha6605_3612.
(10) (S)-3-Methyl-2-oxopentanoic acid <=> L-Isoleucine. L-Isoleucine + 2-Oxoglutarate <=> (S)-3-Methyl-2-oxopentanoic acid + L-Glutamate (R02199, EC 2.6.1.42). Catalysed by branched-chain amino acid aminotransferase: Cha6605_4829.

## Heme biosynthesis, plants and bacteria, glutamate => heme (module M00121, complete in this genome)
(1) L-Glutamate <=> L-Glutamyl-tRNA(Glu). tRNA(Glu) + L-Glutamate + ATP <=> L-Glutamyl-tRNA(Glu) + Diphosphate + AMP (R05578, EC 6.1.1.17). Catalysed by glutamyl-tRNA synthetase: Cha6605_4931.
(2) L-Glutamyl-tRNA(Glu) <=> (S)-4-Amino-5-oxopentanoate. L-Glutamyl-tRNA(Glu) + NADPH + H+ <=> (S)-4-Amino-5-oxopentanoate + tRNA(Glu) + NADP+ (R04109, EC 1.2.1.70). Catalysed by glutamyl-tRNA reductase: Cha6605_5870.
(3) (S)-4-Amino-5-oxopentanoate <=> 5-Aminolevulinate. 5-Aminolevulinate <=> (S)-4-Amino-5-oxopentanoate (R02272, EC 5.4.3.8). Catalysed by glutamate-1-semialdehyde 2,1-aminomutase: Cha6605_2579.
(4) 5-Aminolevulinate <=> Porphobilinogen. 2 5-Aminolevulinate <=> Porphobilinogen + 2 H2O (R00036, EC 4.2.1.24). Catalysed by porphobilinogen synthase: Cha6605_4875.
(5) Porphobilinogen <=> Hydroxymethylbilane. 4 Porphobilinogen + H2O <=> Hydroxymethylbilane + 4 Ammonia (R00084, EC 2.5.1.61). Catalysed by hydroxymethylbilane synthase: Cha6605_3587.
(6) Hydroxymethylbilane <=> Uroporphyrinogen III. Hydroxymethylbilane <=> Uroporphyrinogen III + H2O (R03165, EC 4.2.1.75). Catalysed by uroporphyrinogen III methyltransferase / synthase: Cha6605_3617.
(7) Uroporphyrinogen III <=> Coproporphyrinogen III. Uroporphyrinogen III <=> Coproporphyrinogen III + 4 CO2 (R03197, EC 4.1.1.37). Catalysed by uroporphyrinogen decarboxylase: Cha6605_0038.
(8) Coproporphyrinogen III <=> Protoporphyrinogen IX. Coproporphyrinogen III + Oxygen <=> Protoporphyrinogen IX + 2 CO2 + 2 H2O (R03220, EC 1.3.3.3). Catalysed by coproporphyrinogen III oxidase: Cha6605_4589. Alternatively: Coproporphyrinogen III + 2 S-Adenosyl-L-methionine <=> Protoporphyrinogen IX + 2 CO2 + 2 L-Methionine + 2 5'-Deoxyadenosine (R06895, EC 1.3.98.3). Catalysed by oxygen-independent coproporphyrinogen III oxidase: Cha6605_1072.
(9) Protoporphyrinogen IX => Protoporphyrin. Protoporphyrinogen IX + 3 Acceptor <=> Protoporphyrin + 3 Reduced acceptor (R12605, EC 1.3.99.-). Catalysed by protoporphyrinogen IX oxidase: Cha6605_4248.
(10) Protoporphyrin <=> Heme. Protoporphyrin + Fe2+ <=> Heme + 2 H+ (R00310, EC 4.98.1.1). Catalysed by protoporphyrin/coproporphyrin ferrochelatase: Cha6605_1170, Cha6605_3830.

## Phylloquinone biosynthesis, chorismate (+ phytyl-PP) => phylloquinol (module M00932, complete in this genome)
(1) Chorismate <=> Isochorismate (R01717, EC 5.4.4.2). Catalysed by menaquinone-specific isochorismate synthase: Cha6605_5395.
(2) Isochorismate <=> 2-Succinyl-5-enolpyruvyl-6-hydroxy-3-cyclohexene-1-carboxylate. Isochorismate + 2-Oxoglutarate <=> 2-Succinyl-5-enolpyruvyl-6-hydroxy-3-cyclohexene-1-carboxylate + CO2 (R08165, EC 2.2.1.9). Catalysed by 2-succinyl-5-enolpyruvyl-6-hydroxy-3-cyclohexene-1-carboxylate synthase: Cha6605_3487.
(3) 2-Succinyl-5-enolpyruvyl-6-hydroxy-3-cyclohexene-1-carboxylate <=> (1R,6R)-6-Hydroxy-2-succinylcyclohexa-2,4-diene-1-carboxylate. 2-Succinyl-5-enolpyruvyl-6-hydroxy-3-cyclohexene-1-carboxylate <=> (1R,6R)-6-Hydroxy-2-succinylcyclohexa-2,4-diene-1-carboxylate + Pyruvate (R08166, EC 4.2.99.20). Catalysed by 2-succinyl-6-hydroxy-2,4-cyclohexadiene-1-carboxylate synthase: Cha6605_3537.
(4) (1R,6R)-6-Hydroxy-2-succinylcyclohexa-2,4-diene-1-carboxylate <=> 2-Succinylbenzoate. 2-Succinylbenzoate + H2O <=> (1R,6R)-6-Hydroxy-2-succinylcyclohexa-2,4-diene-1-carboxylate (R04031, EC 4.2.1.113). Catalysed by o-succinylbenzoate synthase: Cha6605_5773.
(5) 2-Succinylbenzoate <=> 2-Succinylbenzoyl-CoA. ATP + 2-Succinylbenzoate + CoA <=> AMP + Diphosphate + 2-Succinylbenzoyl-CoA (R04030, EC 6.2.1.26). Catalysed by o-succinylbenzoate---CoA ligase: Cha6605_4827.
(6) 2-Succinylbenzoyl-CoA <=> 1,4-Dihydroxy-2-naphthoyl-CoA. 2-Succinylbenzoyl-CoA <=> 1,4-Dihydroxy-2-naphthoyl-CoA + H2O (R07263, EC 4.1.3.36). Catalysed by naphthoate synthase: Cha6605_4929.
(7) 1,4-Dihydroxy-2-naphthoyl-CoA <=> 1,4-Dihydroxy-2-naphthoate. 1,4-Dihydroxy-2-naphthoyl-CoA + H2O <=> 1,4-Dihydroxy-2-naphthoate + CoA (R07262, EC 3.1.2.28). Catalysed by 1,4-dihydroxy-2-naphthoyl-CoA hydrolase: Cha6605_3977.
(8) 1,4-Dihydroxy-2-naphthoate => 2-Carboxy-1,4-naphthoquinone. Reaction R12254. No gene is listed for this step.
(9) 2-Carboxy-1,4-naphthoquinone + Phytyl diphosphate <=> 2-Phytyl-1,4-naphthoquinone. Phytyl diphosphate + 2-Carboxy-1,4-naphthoquinone <=> 2-Phytyl-1,4-naphthoquinone + Diphosphate + CO2 (R12255, EC 2.5.1.130). Catalysed by 2-carboxy-1,4-naphthoquinone phytyltransferase: Cha6605_2936.
(10) 2-Phytyl-1,4-naphthoquinone <=> Demethylphylloquinol. 2-Phytyl-1,4-naphthoquinone + NADPH + H+ <=> Demethylphylloquinol + NADP+ (R11061, EC 1.6.5.12). Catalysed by demethylphylloquinone reductase: Cha6605_4090.
(11) Demethylphylloquinol <=> Phylloquinol. Demethylphylloquinol + S-Adenosyl-L-methionine <=> Phylloquinol + S-Adenosyl-L-homocysteine (R04994, EC 2.1.1.329). Catalysed by demethylphylloquinol methyltransferase: Cha6605_5136.

## C5 isoprenoid biosynthesis, non-mevalonate pathway (module M00096, complete in this genome)
(1) D-Glyceraldehyde 3-phosphate + Pyruvate <=> 1-Deoxy-D-xylulose 5-phosphate. Pyruvate + D-Glyceraldehyde 3-phosphate <=> 1-Deoxy-D-xylulose 5-phosphate + CO2 (R05636, EC 2.2.1.7). Catalysed by 1-deoxy-D-xylulose-5-phosphate synthase: Cha6605_0079.
(2) 1-Deoxy-D-xylulose 5-phosphate <=> 2-C-Methyl-D-erythritol 4-phosphate. 2-C-Methyl-D-erythritol 4-phosphate + NADP+ <=> 1-Deoxy-D-xylulose 5-phosphate + NADPH + H+ (R05688, EC 1.1.1.267). Catalysed by 1-deoxy-D-xylulose-5-phosphate reductoisomerase: Cha6605_3598.
(3) 2-C-Methyl-D-erythritol 4-phosphate <=> 4-(Cytidine 5'-diphospho)-2-C-methyl-D-erythritol. 2-C-Methyl-D-erythritol 4-phosphate + CTP <=> 4-(Cytidine 5'-diphospho)-2-C-methyl-D-erythritol + Diphosphate (R05633, EC 2.7.7.60). Catalysed by 2-C-methyl-D-erythritol 4-phosphate cytidylyltransferase: Cha6605_5519.
(4) 4-(Cytidine 5'-diphospho)-2-C-methyl-D-erythritol <=> 2-Phospho-4-(cytidine 5'-diphospho)-2-C-methyl-D-erythritol. 4-(Cytidine 5'-diphospho)-2-C-methyl-D-erythritol + ATP <=> 2-Phospho-4-(cytidine 5'-diphospho)-2-C-methyl-D-erythritol + ADP (R05634, EC 2.7.1.148). Catalysed by 4-diphosphocytidyl-2-C-methyl-D-erythritol kinase: Cha6605_3943.
(5) 2-Phospho-4-(cytidine 5'-diphospho)-2-C-methyl-D-erythritol <=> 2-C-Methyl-D-erythritol 2,4-cyclodiphosphate. 2-Phospho-4-(cytidine 5'-diphospho)-2-C-methyl-D-erythritol <=> 2-C-Methyl-D-erythritol 2,4-cyclodiphosphate + CMP (R05637, EC 4.6.1.12). Catalysed by 2-C-methyl-D-erythritol 2,4-cyclodiphosphate synthase: Cha6605_0450.
(6) 2-C-Methyl-D-erythritol 2,4-cyclodiphosphate <=> 1-Hydroxy-2-methyl-2-butenyl 4-diphosphate. 2-C-Methyl-D-erythritol 2,4-cyclodiphosphate + 2 Reduced ferredoxin <=> 1-Hydroxy-2-methyl-2-butenyl 4-diphosphate + H2O + 2 Oxidized ferredoxin (R08689, EC 1.17.7.1). Catalysed by (E)-4-hydroxy-3-methylbut-2-enyl-diphosphate synthase: Cha6605_3774. Alternatively: 1-Hydroxy-2-methyl-2-butenyl 4-diphosphate + H2O + Oxidized flavodoxin <=> 2-C-Methyl-D-erythritol 2,4-cyclodiphosphate + Reduced flavodoxin (R10859, EC 1.17.7.3). Catalysed by (E)-4-hydroxy-3-methylbut-2-enyl-diphosphate synthase: Cha6605_3774.
(7) 1-Hydroxy-2-methyl-2-butenyl 4-diphosphate <=> Isopentenyl diphosphate. 1-Hydroxy-2-methyl-2-butenyl 4-diphosphate + 2 Reduced ferredoxin + 2 H+ <=> Isopentenyl diphosphate + 2 Oxidized ferredoxin + H2O (R05884, EC 1.17.7.4). Catalysed by 4-hydroxy-3-methylbut-2-en-1-yl diphosphate reductase: Cha6605_4953.
(8) Isopentenyl diphosphate <=> Dimethylallyl diphosphate (R01123, EC 5.3.3.2). Catalysed by isopentenyl-diphosphate Delta-isomerase: Cha6605_4225.

## Lysine biosynthesis, DAP aminotransferase pathway, aspartate => lysine (module M00527, complete in this genome)
(1) L-Aspartate <=> 4-Phospho-L-aspartate. ATP + L-Aspartate <=> ADP + 4-Phospho-L-aspartate (R00480, EC 2.7.2.4). Catalysed by aspartate kinase: Cha6605_3385.
(2) 4-Phospho-L-aspartate <=> L-Aspartate 4-semialdehyde. L-Aspartate 4-semialdehyde + Orthophosphate + NADP+ <=> 4-Phospho-L-aspartate + NADPH + H+ (R02291, EC 1.2.1.11). Catalysed by aspartate-semialdehyde dehydrogenase: Cha6605_4473.
(3) L-Aspartate 4-semialdehyde <=> (2S,4S)-4-Hydroxy-2,3,4,5-tetrahydrodipicolinate. L-Aspartate 4-semialdehyde + Pyruvate <=> (2S,4S)-4-Hydroxy-2,3,4,5-tetrahydrodipicolinate + H2O (R10147, EC 4.3.3.7). Catalysed by 4-hydroxy-tetrahydrodipicolinate synthase: Cha6605_4472.
(4) (2S,4S)-4-Hydroxy-2,3,4,5-tetrahydrodipicolinate <=> 2,3,4,5-Tetrahydrodipicolinate. 2,3,4,5-Tetrahydrodipicolinate + NAD+ + H2O <=> (2S,4S)-4-Hydroxy-2,3,4,5-tetrahydrodipicolinate + NADH + H+ (R04198, EC 1.17.1.8). Catalysed by 4-hydroxy-tetrahydrodipicolinate reductase: Cha6605_3439. Alternatively: 2,3,4,5-Tetrahydrodipicolinate + NADP+ + H2O <=> (2S,4S)-4-Hydroxy-2,3,4,5-tetrahydrodipicolinate + NADPH + H+ (R04199, EC 1.17.1.8). Catalysed by 4-hydroxy-tetrahydrodipicolinate reductase: Cha6605_3439.
(5) 2,3,4,5-Tetrahydrodipicolinate <=> LL-2,6-Diaminoheptanedioate. LL-2,6-Diaminoheptanedioate + 2-Oxoglutarate <=> 2,3,4,5-Tetrahydrodipicolinate + L-Glutamate + H2O (R07613, EC 2.6.1.83). Catalysed by LL-diaminopimelate aminotransferase: Cha6605_3209, Cha6605_4159.
(6) LL-2,6-Diaminoheptanedioate <=> meso-2,6-Diaminoheptanedioate (R02735, EC 5.1.1.7). Catalysed by diaminopimelate epimerase: Cha6605_4144.
(7) meso-2,6-Diaminoheptanedioate <=> L-Lysine. meso-2,6-Diaminoheptanedioate <=> L-Lysine + CO2 (R00451, EC 4.1.1.20). Catalysed by diaminopimelate decarboxylase: Cha6605_3511, Cha6605_5888.

## Tryptophan biosynthesis, chorismate => tryptophan (module M00023, complete in this genome)
(1) Chorismate <=> Anthranilate. Chorismate + Ammonia <=> Anthranilate + Pyruvate + H2O (R00985, EC 4.1.3.27). Catalysed by anthranilate synthase component I: Cha6605_2643; anthranilate synthase component II: Cha6605_4303; anthranilate synthase: Cha6605_1485. Alternatively: Chorismate + L-Glutamine <=> Anthranilate + Pyruvate + L-Glutamate (R00986, EC 4.1.3.27). Catalysed by anthranilate synthase component I: Cha6605_2643; anthranilate synthase component II: Cha6605_4303; anthranilate synthase: Cha6605_1485.
(2) Anthranilate <=> N-(5-Phospho-D-ribosyl)anthranilate. N-(5-Phospho-D-ribosyl)anthranilate + Diphosphate <=> Anthranilate + 5-Phospho-alpha-D-ribose 1-diphosphate (R01073, EC 2.4.2.18). Catalysed by anthranilate phosphoribosyltransferase: Cha6605_1472, Cha6605_5114.
(3) N-(5-Phospho-D-ribosyl)anthranilate <=> 1-(2-Carboxyphenylamino)-1-deoxy-D-ribulose 5-phosphate (R03509, EC 5.3.1.24). Catalysed by phosphoribosylanthranilate isomerase: Cha6605_5837.
(4) 1-(2-Carboxyphenylamino)-1-deoxy-D-ribulose 5-phosphate <=> Indoleglycerol phosphate. 1-(2-Carboxyphenylamino)-1-deoxy-D-ribulose 5-phosphate <=> Indoleglycerol phosphate + CO2 + H2O (R03508, EC 4.1.1.48). Catalysed by indole-3-glycerol phosphate synthase: Cha6605_1484, Cha6605_2684.
(5) Indoleglycerol phosphate <=> L-Tryptophan. L-Serine + Indoleglycerol phosphate <=> L-Tryptophan + D-Glyceraldehyde 3-phosphate + H2O (R02722, EC 4.2.1.20). Catalysed by tryptophan synthase alpha chain: Cha6605_0477, Cha6605_1483; tryptophan synthase beta chain: Cha6605_1482, Cha6605_5374.

## Threonine biosynthesis, aspartate => homoserine => threonine (module M00018, complete in this genome)
(1) L-Aspartate <=> 4-Phospho-L-aspartate. Reaction R00480 (Cha6605_3385), as in step 1 of module M00527.
(2) 4-Phospho-L-aspartate <=> L-Aspartate 4-semialdehyde. Reaction R02291 (Cha6605_4473), as in step 2 of module M00527.
(3) L-Aspartate 4-semialdehyde <=> L-Homoserine. L-Homoserine + NAD+ <=> L-Aspartate 4-semialdehyde + NADH + H+ (R01773, EC 1.1.1.3). Catalysed by homoserine dehydrogenase: Cha6605_5697. Alternatively: L-Homoserine + NADP+ <=> L-Aspartate 4-semialdehyde + NADPH + H+ (R01775, EC 1.1.1.3). Catalysed by homoserine dehydrogenase: Cha6605_5697.
(4) L-Homoserine <=> O-Phospho-L-homoserine. ATP + L-Homoserine <=> ADP + O-Phospho-L-homoserine (R01771, EC 2.7.1.39). Catalysed by homoserine kinase: Cha6605_0637.
(5) O-Phospho-L-homoserine <=> L-Threonine. O-Phospho-L-homoserine + H2O <=> L-Threonine + Orthophosphate (R01466, EC 4.2.3.1). Catalysed by threonine synthase: Cha6605_0053, Cha6605_2826.

## Trehalose biosynthesis, D-glucose-1P => trehalose (module M00565, complete in this genome)
(1) D-Glucose 1-phosphate <=> ADP-glucose. ATP + D-Glucose 1-phosphate <=> Diphosphate + ADP-glucose (R00948, EC 2.7.7.27). Catalysed by glucose-1-phosphate adenylyltransferase: Cha6605_4089.
(2) ADP-glucose <=> Amylose. ADP-glucose + Amylose <=> ADP + Amylose (R02421, EC 2.4.1.21). Catalysed by starch synthase: Cha6605_3888.
(3) Amylose <=> Starch (R02110, EC 2.4.1.18). Catalysed by 1,4-alpha-glucan branching enzyme: Cha6605_5308; 1,4-alpha-glucan branching enzyme: Cha6605_0361.
(4) Starch <=> Maltodextrin. Starch + n H2O <=> (n+1) Maltodextrin (R11261, EC 3.2.1.68). Catalysed by isoamylase: Cha6605_6078.
(5) Maltodextrin <=> 1-alpha-D-[(1->4)-alpha-D-Glucosyl](n-1)-alpha-D-glucopyranoside (R01824, EC 5.4.99.15). Catalysed by (1->4)-alpha-D-glucan 1-alpha-D-glucosylmutase: Cha6605_3115.
(6) 1-alpha-D-[(1->4)-alpha-D-Glucosyl](n-1)-alpha-D-glucopyranoside <=> alpha,alpha-Trehalose. 1-alpha-D-[(1->4)-alpha-D-Glucosyl](n-1)-alpha-D-glucopyranoside + H2O <=> alpha,alpha-Trehalose + Maltodextrin (R11256, EC 3.2.1.141). Catalysed by maltooligosyltrehalose trehalohydrolase: Cha6605_3114.

## Leucine biosynthesis, 2-oxoisovalerate => 2-oxoisocaproate (module M00432, complete in this genome)
(1) 3-Methyl-2-oxobutanoic acid + Acetyl-CoA <=> alpha-Isopropylmalate. alpha-Isopropylmalate + CoA <=> Acetyl-CoA + 3-Methyl-2-oxobutanoic acid + H2O (R01213, EC 2.3.3.13). Catalysed by 2-isopropylmalate synthase: Cha6605_3165, Cha6605_5788.
(2) alpha-Isopropylmalate <=> (2R,3S)-3-Isopropylmalate. alpha-Isopropylmalate <=> 2-Isopropylmaleate + H2O (R03968, EC 4.2.1.33). Catalysed by 3-isopropylmalate/(R)-2-methylmalate dehydratase large subunit: Cha6605_3345; 3-isopropylmalate/(R)-2-methylmalate dehydratase small subunit: Cha6605_3350. Then: (2R,3S)-3-Isopropylmalate <=> 2-Isopropylmaleate + H2O (R04001, EC 4.2.1.33). Catalysed by 3-isopropylmalate/(R)-2-methylmalate dehydratase large subunit: Cha6605_3345; 3-isopropylmalate/(R)-2-methylmalate dehydratase small subunit: Cha6605_3350.
(3) (2R,3S)-3-Isopropylmalate => 4-Methyl-2-oxopentanoate. (2R,3S)-3-Isopropylmalate + NAD+ <=> (2S)-2-Isopropyl-3-oxosuccinate + NADH + H+ (R04426, EC 1.1.1.85). Catalysed by 3-isopropylmalate dehydrogenase: Cha6605_4230. Then: 4-Methyl-2-oxopentanoate + CO2 <=> (2S)-2-Isopropyl-3-oxosuccinate (R01652). Non-enzymatic.

## dTDP-L-Rha biosynthesis, Glc-1P => dTDP-L-Rha (module M00793, complete in this genome)
(1) D-Glucose 1-phosphate <=> dTDP-glucose. dTTP + D-Glucose 1-phosphate <=> Diphosphate + dTDP-glucose (R02328, EC 2.7.7.24). Catalysed by glucose-1-phosphate thymidylyltransferase: Cha6605_3236.
(2) dTDP-glucose <=> dTDP-4-oxo-6-deoxy-D-glucose. dTDP-glucose <=> dTDP-4-oxo-6-deoxy-D-glucose + H2O (R06513, EC 4.2.1.46). Catalysed by dTDP-glucose 4,6-dehydratase: Cha6605_3235.
(3) dTDP-4-oxo-6-deoxy-D-glucose <=> dTDP-4-dehydro-beta-L-rhamnose (R06514, EC 5.1.3.13). Catalysed by dTDP-4-dehydrorhamnose 3,5-epimerase: Cha6605_3237.
(4) dTDP-4-dehydro-beta-L-rhamnose <=> dTDP-L-rhamnose. dTDP-L-rhamnose + NADP+ <=> dTDP-4-dehydro-beta-L-rhamnose + NADPH + H+ (R02777, EC 1.1.1.133). Catalysed by dTDP-4-dehydrorhamnose reductase: Cha6605_0692, Cha6605_3711.

## Zeaxanthin biosynthesis, lycopene => beta-carotene => zeaxanthin (module M01045, complete in this genome)
(1) Lycopene <=> gamma-Carotene (R05341, EC 5.5.1.19). Catalysed by lycopene beta-cyclase: Cha6605_0728; lycopene cyclase CruP: Cha6605_4748.
(2) gamma-Carotene <=> beta-Carotene (R03824, EC 5.5.1.19). Catalysed by lycopene beta-cyclase: Cha6605_0728; lycopene cyclase CruP: Cha6605_4748.
(3) beta-Carotene <=> beta-Cryptoxanthin. beta-Carotene + 2 Reduced ferredoxin + H+ + Oxygen <=> beta-Cryptoxanthin + 2 Oxidized ferredoxin + H2O (R07558, EC 1.14.13.-). Catalysed by beta-carotene hydroxylase: Cha6605_0285.
(4) beta-Cryptoxanthin <=> Zeaxanthin. beta-Cryptoxanthin + 2 Reduced ferredoxin + H+ + Oxygen <=> Zeaxanthin + 2 Oxidized ferredoxin + H2O (R07559, EC 1.14.13.-). Catalysed by beta-carotene hydroxylase: Cha6605_0285.

## C10-C20 isoprenoid biosynthesis, bacteria (module M00364, complete in this genome)
(1) Dimethylallyl diphosphate + Isopentenyl diphosphate <=> Geranyl diphosphate. Dimethylallyl diphosphate + Isopentenyl diphosphate <=> Diphosphate + Geranyl diphosphate (R01658, EC 2.5.1.1). Catalysed by geranylgeranyl diphosphate synthase, type II: Cha6605_2645.
(2) Geranyl diphosphate + Isopentenyl diphosphate <=> trans,trans-Farnesyl diphosphate. Geranyl diphosphate + Isopentenyl diphosphate <=> Diphosphate + trans,trans-Farnesyl diphosphate (R02003, EC 2.5.1.10). Catalysed by geranylgeranyl diphosphate synthase, type II: Cha6605_2645.
(3) trans,trans-Farnesyl diphosphate + Isopentenyl diphosphate <=> Geranylgeranyl diphosphate. trans,trans-Farnesyl diphosphate + Isopentenyl diphosphate <=> Diphosphate + Geranylgeranyl diphosphate (R02061, EC 2.5.1.29). Catalysed by geranylgeranyl diphosphate synthase, type II: Cha6605_2645.

## Cysteine biosynthesis, serine => cysteine (module M00021, complete in this genome)
(1) L-Serine <=> O-Acetyl-L-serine. L-Serine + Acetyl-CoA <=> O-Acetyl-L-serine + CoA (R00586, EC 2.3.1.30). Catalysed by serine O-acetyltransferase: Cha6605_0013, Cha6605_1387, Cha6605_4260.
(2) O-Acetyl-L-serine + Hydrogen sulfide <=> L-Cysteine. O-Acetyl-L-serine + Hydrogen sulfide <=> L-Cysteine + Acetate (R00897, EC 2.5.1.47). Catalysed by cysteine synthase: Cha6605_0448, Cha6605_1385, Cha6605_2791.

## Histidine biosynthesis, PRPP => histidine (module M00026, partly present)
(1) 5-Phospho-alpha-D-ribose 1-diphosphate <=> 1-(5-Phospho-D-ribosyl)-ATP. 1-(5-Phospho-D-ribosyl)-ATP + Diphosphate <=> ATP + 5-Phospho-alpha-D-ribose 1-diphosphate (R01071, EC 2.4.2.17). Catalysed by ATP phosphoribosyltransferase: Cha6605_2868; ATP phosphoribosyltransferase regulatory subunit: Cha6605_4172.
(2) 1-(5-Phospho-D-ribosyl)-ATP <=> Phosphoribosyl-AMP. 1-(5-Phospho-D-ribosyl)-ATP + H2O <=> Phosphoribosyl-AMP + Diphosphate (R04035, EC 3.6.1.31). Catalysed by phosphoribosyl-AMP cyclohydrolase / phosphoribosyl-ATP pyrophosphohydrolase: Cha6605_4179.
(3) Phosphoribosyl-AMP <=> 5-(5-Phospho-D-ribosylaminoformimino)-1-(5-phosphoribosyl)-imidazole-4-carboxamide. Phosphoribosyl-AMP + H2O <=> 5-(5-Phospho-D-ribosylaminoformimino)-1-(5-phosphoribosyl)-imidazole-4-carboxamide (R04037, EC 3.5.4.19). Catalysed by phosphoribosyl-AMP cyclohydrolase / phosphoribosyl-ATP pyrophosphohydrolase: Cha6605_4179.
(4) 5-(5-Phospho-D-ribosylaminoformimino)-1-(5-phosphoribosyl)-imidazole-4-carboxamide <=> N-(5'-Phospho-D-1'-ribulosylformimino)-5-amino-1-(5''-phospho-D-ribosyl)-4-imidazolecarboxamide (R04640, EC 5.3.1.16). Catalysed by phosphoribosylformimino-5-aminoimidazole carboxamide ribotide isomerase: Cha6605_4149.
(5) N-(5'-Phospho-D-1'-ribulosylformimino)-5-amino-1-(5''-phospho-D-ribosyl)-4-imidazolecarboxamide <=> D-erythro-1-(Imidazol-4-yl)glycerol 3-phosphate. N-(5'-Phospho-D-1'-ribulosylformimino)-5-amino-1-(5''-phospho-D-ribosyl)-4-imidazolecarboxamide + L-Glutamine <=> D-erythro-1-(Imidazol-4-yl)glycerol 3-phosphate + 1-(5'-Phosphoribosyl)-5-amino-4-imidazolecarboxamide + L-Glutamate (R04558, EC 4.3.2.10). Catalysed by imidazole glycerol-phosphate synthase subunit HisF: Cha6605_2713; imidazole glycerol-phosphate synthase subunit HisH: Cha6605_4662.
(6) D-erythro-1-(Imidazol-4-yl)glycerol 3-phosphate <=> 3-(Imidazol-4-yl)-2-oxopropyl phosphate. D-erythro-1-(Imidazol-4-yl)glycerol 3-phosphate <=> 3-(Imidazol-4-yl)-2-oxopropyl phosphate + H2O (R03457, EC 4.2.1.19). Catalysed by imidazoleglycerol-phosphate dehydratase: Cha6605_4399.
